One subsystem of genome6 (anttonalberdi/metadeep), a genome-scale metabolic model of an organism or community that the file does not name: 3 reactions and 1 gene.
The model file names no subsystems; reactions are grouped by the subsystem or pathway that their identifiers have in BiGG, VMH, KEGG or MetaCyc, so a group may be only a fragment of its pathway.

- a CDP-diacylglycerol + sn-glycerol 3-phosphate => CMP + a phosphatidylglycerophosphate + H+ in the cytosol. CDP-diacylglycerol—glycerol-3-phosphate 3-phosphatidyltransferase, encoded by NODE_142_length_81767_cov_28.870986_65.
- 2 a phosphatidylglycerol <=> a cardiolipin + glycerol in the cytosol. cardiolipin synthase, encoded by NODE_142_length_81767_cov_28.870986_65.
- a phosphatidylethanolamine + a phosphatidylglycerol <=> a cardiolipin + ethanolamine in the cytosol. cardiolipin synthase, encoded by NODE_142_length_81767_cov_28.870986_65.

Subsystem: superpathway of phospholipid biosynthesis I (bacteria)